Valine, leucine and isoleucine biosynthesis in Helicobacter pylori 2018
Subsystem of Path2Models BMID000000142264, a genome-scale metabolic model of Helicobacter pylori 2018. It holds 11 reactions and 2 genes.
The model assigns no subsystems; reactions are grouped by the KEGG pathway of their KEGG reaction, so a group may be only a fragment of its pathway. Arrows are two-way because the pipeline did not curate directions.

reaction | equation | compartment | EC | gene rule | PMID
MNXR15893_i: (S)-2-Aceto-2-hydroxybutanoate:NADP+ oxidoreductase (isomerizing) | (S)-2-hydroxy-2-ethyl-3-oxobutanoate <-> (R)-3-hydroxy-3-methyl-2-oxopentanoate | intracellular | 1.1.1.86, 5.4.99.3 | hp2018_0340 | -
MNXR15892_i: (R)-2,3-Dihydroxy-3-methylpentanoate:NADP+ oxidoreductase (isomerizing) | H(+) + (R)-3-hydroxy-3-methyl-2-oxopentanoate + NADPH <-> (2R,3R)-2,3-dihydroxy-3-methylpentanoate + NADP(+) | intracellular | 1.1.1.86 | hp2018_0340 | -
MNXR15675_i: (R)-2,3-Dihydroxy-3-methylbutanoate:NADP+ oxidoreductase (isomerizing) | H(+) + 3-hydroxy-3-methyl-2-oxobutanoate + NADPH <-> NADP(+) + 2,3-dihydroxy-3-methylbutanoate | intracellular | 1.1.1.86 | hp2018_0340 | -
MNXR6714_i: 2-Acetolactate methylmutase | 3-hydroxy-3-methyl-2-oxobutanoate <-> 2-acetyllactate | intracellular | 1.1.1.86, 5.4.99.3 | hp2018_0340 | -
MNXR5342_i: L-Valine:pyruvate aminotransferase | 3-methyl-2-oxobutanoate + L-alanine zwitterion <-> L-valine zwitterion + pyruvate | intracellular | 2.6.1.66 | hp2018_1404 | -
MNXR32586_i: L-Valine:2-oxoglutarate aminotransferase | 3-methyl-2-oxobutanoate + L-glutamate <-> L-valine zwitterion + 2-oxoglutarate | intracellular | 2.6.1.42, 2.6.1.6 | hp2018_1404 | -
MNXR31743_i: L-Isoleucine:2-oxoglutarate aminotransferase | 2-oxoglutarate + L-isoleucine zwitterion <-> (S)-3-methyl-2-oxovalerate + L-glutamate | intracellular | 2.6.1.42, 2.6.1.67 | hp2018_1404 | -
MNXR14982_i: L-Isoleucine:NAD+ oxidoreductase(deaminating) | H2O + L-isoleucine zwitterion + NAD(+) <-> H(+) + NADH(2-) + NH4(+) + (S)-3-methyl-2-oxovalerate | intracellular | 1.4.1.9 | hp2018_1404 | -
MNXR5732_i: L-leucine:NAD+ oxidoreductase (deaminating) | H(+) + NADH(2-) + NH4(+) + 4-methyl-2-oxopentanoate <-> L-leucine zwitterion + H2O + NAD(+) | intracellular | 1.4.1.9 | hp2018_1404 | -
MNXR31792_i: L-Leucine:2-oxoglutarate aminotransferase | 4-methyl-2-oxopentanoate + L-glutamate <-> L-leucine zwitterion + 2-oxoglutarate | intracellular | 2.6.1.42, 2.6.1.6, 2.6.1.67 | hp2018_1404 | -
MNXR14818_i: L-Valine:NAD+ oxidoreductase(deaminating) | H(+) + NADH(2-) + NH4(+) + 3-methyl-2-oxobutanoate <-> L-valine zwitterion + H2O + NAD(+) | intracellular | 1.4.1.23, 1.4.1.9 | hp2018_1404 | -